One subsystem of Path2Models BMID000000141999, a genome-scale metabolic model of Pseudomonas stutzeri (strain A1501): 4 reactions and 13 genes.
The model assigns no subsystems; reactions are grouped by the KEGG pathway of their KEGG reaction, so a group may be only a fragment of its pathway. Arrows are two-way because the pipeline did not curate directions.

reaction | equation | compartment | EC | gene rule | PMID
(R)-3-Hydroxybutanoate:NAD+ oxidoreductase | (R)-3-hydroxybutanoate + NAD(+) <=> H(+) + NADH(2-) + acetoacetate | intracellular | 1.1.1.30 | PST_0861 or MetaCyc_GJER_2000_MONOMER or MetaCyc_GJER_862_MONOMER | -
(S)-3-hydroxy-3-methylglutaryl-CoA acetoacetate-lyase (acetyl-CoA-forming) | acetoacetate + acetyl-CoA(4-) <=> (3S)-3-hydroxy-3-methylglutaryl-CoA(5-) | intracellular | 4.1.3.4 | PST_1716 or PST_3217 or MetaCyc_GJER_1716_MONOMER or MetaCyc_GJER_3211_MONOMER | -
succinyl-CoA:acetoacetate CoA-transferase | acetoacetate + succinyl-CoA(5-) <=> acetoacetyl-CoA(4-) + succinate(2-) | intracellular | 2.8.3.5 | PST_3218 or PST_3219 | -
Acetyl-CoA:acetyl-CoA C-acetyltransferase | CoA + acetoacetyl-CoA(4-) <=> 2 acetyl-CoA(4-) | intracellular | 2.3.1.16, 2.3.1.9 | PST_0684 or PST_1916 or PST_2502 or PST_3220 | -

Subsystem: Synthesis and degradation of ketone bodies